Cardiolipin Biosynthesis CL(12:0/19:0/24:0/25:0) (SMP0265797)

Organism: Mus musculus
Category: Metabolite Pathway / Metabolic

Description:
Cardiolipin (CL) is an important component of the inner mitochondrial membrane where it constitutes about 20% of the total lipid composition. It is essential for the optimal function of numerous enzymes that are involved in mitochondrial energy metabolism (Wikipedia). Cardiolipin biosynthesis occurs mainly in the mitochondria, but there also exists an alternative synthesis route for CDP-diacylglycerol that takes place in the endoplasmic reticulum. This second route may supplement this pathway. All membrane-localized enzymes are coloured dark green in the image. First, dihydroxyacetone phosphate (or glycerone phosphate) from glycolysis is used by the cytosolic enzyme glycerol-3-phosphate dehydrogenase [NAD(+)] to synthesize sn-glycerol 3-phosphate. Second, the mitochondrial outer membrane enzyme glycerol-3-phosphate acyltransferase esterifies an acyl-group to the sn-1 position of sn-glycerol 3-phosphate to form 1-acyl-sn-glycerol 3-phosphate (lysophosphatidic acid or LPA). Third, the enzyme 1-acyl-sn-glycerol-3-phosphate acyltransferase converts LPA into phosphatidic acid (PA or 1,2-diacyl-sn-glycerol 3-phosphate) by esterifying an acyl-group to the sn-2 position of the glycerol backbone. PA is then transferred to the inner mitochondrial membrane to continue cardiolipin synthesis. Fourth, magnesium-dependent phosphatidate cytidylyltransferase catalyzes the conversion of PA into CDP-diacylglycerol. Fifth, CDP-diacylglycerol--glycerol-3-phosphate 3-phosphatidyltransferase synthesizes phosphatidylglycerophosphate (PGP). Sixth, phosphatidylglycerophosphatase and protein-tyrosine phosphatase dephosphorylates PGP to form phosphatidylglycerol (PG). Last, cardiolipin synthase catalyzes the synthesis of cardiolipin by transferring a phosphatidyl group from a second CDP-diacylglycerol to PG. It requires a divalent metal cation cofactor.

References:
PMID 3027100, PMID 3755721, PMID 3015943, PMID 1721057, PMID 16682971, PMID 16141072